Plant polysaccharide degradation in Enterococcus faecalis UAA902
Subsystem of AGORA2 Enterococcus faecalis UAA902, a genome-scale metabolic model of Enterococcus faecalis UAA902, version 2.01. It holds 3 reactions.

reaction | equation | compartment | EC | gene rule | PMID
Beta-2-1 fructan degradation, extracellular | 2 H2O + Kestose (2 fru, 1 glc inulin-type fructo-oligosaccharide) => 2 D-Fructose + D-glucose | extracellular space | 3.2.1.65 | - | -
Beta-2-1 fructan degradation, extracellular | 4 H2O + Kestopentaose (4 fru, 1 glc inulin-type fructo-oligosaccharide) => 4 D-Fructose + D-glucose | extracellular space | 3.2.1.65 | - | -
Beta-2-1 fructan degradation, extracellular | 3 H2O + Kestotetraose (3 fru, 1 glc inulin-type fructo-oligosaccharide) => 3 D-Fructose + D-glucose | extracellular space | 3.2.1.65 | - | -